Organism: Bos taurus
Category: Metabolite Pathway / Metabolic
Propagated by homology from SMP0015093

Description:
Phosphatidylethanolamines (PE) are a class of phospholipids that incorporate a phosphoric acid headgroup into a diacylglycerol backbone. They are the second most abundant phospholipid in eukaryotic cell membranes, and contrary to phosphatidylcholine, it is concentrated with phosphatidylserine in the cell membrane's inner leaflet. In the visualization, all enzymes that are dark green in colour are membrane-localized. The first pathway synthesizes phosphatidylethanolamine from ethanolamine via the Kennedy pathway. First, the cytosol-localized enzyme choline/ethanolamine kinase catalyzes the conversion of choline into phosphocholine. Second, choline-phosphate cytidylyltransferase, localized to the endoplasmic reticulum membrane, catalyzes the conversion of phosphocholine to CDP-choline. Last, choline/ethanolaminephosphotransferase catalyzes phosphatidylcholine biosynthesis from CDP-choline. It requires either magnesium or manganese ions as cofactors. Phosphatidylethanolamine is also synthesized from phosphatidylserine at the mitochondrial inner membrane by phosphatidylserine decarboxylase. Phosphatidylserine, itself, is synthesized using a base-exchange reaction with phosphatidylcholine. This reaction is catalyzed by phosphatidylserine synthase which is located in the endoplasmic reticulum membrane.

Reactions:
1. L-Serine + PC(14:1(9Z)/18:2(9Z,12Z)) => PS(14:1(9Z)/18:2(9Z,12Z)) + Choline; catalyst: Phosphatidylserine synthase 1 (PTDSS1); EC 2.7.8.-
2. Transport: PS(14:1(9Z)/18:2(9Z,12Z)) [Endoplasmic Reticulum Membrane] => PS(14:1(9Z)/18:2(9Z,12Z)) [Mitochondrial Inner Membrane]
3. PS(14:1(9Z)/18:2(9Z,12Z)) => Carbon dioxide + PE(14:1(9Z)/18:2(9Z,12Z)); catalyst: Phosphatidylserine decarboxylase proenzyme, mitochondrial (PISD)
4. Transport: PE(14:1(9Z)/18:2(9Z,12Z)) [Endoplasmic Reticulum Membrane] => PE(14:1(9Z)/18:2(9Z,12Z)) [Mitochondrial Inner Membrane]
5. Ethanolamine + Adenosine triphosphate => Adenosine diphosphate + Hydrogen Ion + O-Phosphoethanolamine; catalyst: Choline kinase alpha (CHKA); EC 2.7.1.82
6. Cytidine triphosphate + O-Phosphoethanolamine => CDP-Ethanolamine + Pyrophosphate; catalyst: Ethanolamine-phosphate cytidylyltransferase (PCYT2); EC 2.7.7.14
7. CDP-Ethanolamine + DG(14:1(9Z)/18:2(9Z,12Z)/0:0) => Cytidine monophosphate + PE(14:1(9Z)/18:2(9Z,12Z)); catalyst: Ethanolaminephosphotransferase 1 (SELENOI)

Linked pathways:
Phosphatidylcholine Biosynthesis via PC(14:1(9Z)/18:2(9Z,12Z))

Proteins:
Phosphatidylserine decarboxylase proenzyme, mitochondrial (PISD, Q58DH2); Ethanolamine-phosphate cytidylyltransferase (PCYT2, Q5EA75); Choline kinase alpha (CHKA, F1MI39); Phosphatidylserine synthase 1 (PTDSS1, Q2KHY9); Ethanolaminephosphotransferase 1 (SELENOI, Q17QM4)

Metabolites:
Adenosine diphosphate; Adenosine triphosphate; CDP-Ethanolamine; Carbon dioxide; Choline; Cytidine monophosphate; Cytidine triphosphate; DG(14:1(9Z)/18:2(9Z,12Z)/0:0); Ethanolamine; Hydrogen Ion; L-Serine; O-Phosphoethanolamine; PC(14:1(9Z)/18:2(9Z,12Z)); PE(14:1(9Z)/18:2(9Z,12Z)); PS(14:1(9Z)/18:2(9Z,12Z)); Pyrophosphate

References:
PMID 19393038, PMID 16305752, PMID 6859873

Pathway: Phosphatidylethanolamine Biosynthesis PE(14:1(9Z)/18:2(9Z,12Z)) (SMP0082269, PW083287)